Primary bile acid biosynthesis in [Clostridium] methylpentosum (metagenomic species pangenome msp_0150c)
Subsystem of Gut microbiome atlas model msp_0150c, a genome-scale metabolic model of [Clostridium] methylpentosum (metagenomic species pangenome msp_0150c). It holds 8 reactions.
The model file names no subsystems; reactions are grouped by the subsystem or pathway that their identifiers have in BiGG, VMH, KEGG or MetaCyc, so a group may be only a fragment of its pathway.

- H2O + Taurocholate ⇌ Taurine + Cholate in the cytosol. Taurocholate amidohydrolase (EC 3.5.1.24), no gene assigned.
- H2O + Taurochenodeoxycholate ⇌ Taurine + Chenodiol in the cytosol. chenodeoxycholoyltaurine amidohydrolase (EC 3.5.1.24, 3.5.1.74), no gene assigned.
- H2O + Glycochenodeoxycholate ⇌ Glycine + Chenodiol in the cytosol. Glycochenodeoxycholate amidohydrolase (EC 3.5.1.24), no gene assigned.
- H2O + Glycocholate ⇌ Glycine + Cholate in the cytosol. Glycocholate amidohydrolase (EC 3.5.1.24), no gene assigned.
- NADH + H+ + 7alpha-Hydroxy-5beta-cholestan-3-one → NAD + 5beta-Cholestane-3alpha,7alpha-diol in the cytosol. 3alpha,7alpha-Dihydroxy-5beta-cholestane:NAD+ oxidoreductase (EC 1.1.1.50, 1.1.1.53), no gene assigned.
- NADPH + H+ + 7alpha-Hydroxy-5beta-cholestan-3-one → NADP + 5beta-Cholestane-3alpha,7alpha-diol in the cytosol. 3alpha,7alpha-Dihydroxy-5beta-cholestane:NADP+ oxidoreductase (EC 1.1.1.50, 1.1.1.53), no gene assigned.
- NADH + H+ + 7alpha,12alpha-Dihydroxy-5beta-cholestan-3-one → NAD + 3alpha,7alpha,12alpha-Trihydroxycoprostane in the cytosol. 3alpha,7alpha,12alpha-Trihydroxy-5beta-cholestane:NAD+ (EC 1.1.1.50, 1.1.1.53), no gene assigned.
- NADPH + H+ + 7alpha,12alpha-Dihydroxy-5beta-cholestan-3-one → NADP + 3alpha,7alpha,12alpha-Trihydroxycoprostane in the cytosol. 3alpha,7alpha,12alpha-Trihydroxy-5beta-cholestane:NADP+ (EC 1.1.1.50, 1.1.1.53), no gene assigned.